One subsystem of Path2Models BMID000000140397, a genome-scale metabolic model of Edwardsiella tarda (strain EIB202): 1 reaction and 1 gene.
The model assigns no subsystems; reactions are grouped by the KEGG pathway of their KEGG reaction, so a group may be only a fragment of its pathway. Arrows are two-way because the pipeline did not curate directions.

reaction | equation | compartment | EC | gene rule | PMID
FMNH2:NAD+ oxidoreductase | 2 H(+) + NADH(2-) + flavin mononucleotide ⇌ FMNH2 + NAD(+) | intracellular | 1.5.1.-, 1.5.1.29, 1.5.1.39, 1.5.1.41, 1.5.1.42 | ETAE_0158 | -

Subsystem: Biosynthesis of type II polyketide products